iexGF_MM_BT (opencobra/cobratoolbox): exchange/demand reaction
Organism: Bacteroides thetaiotaomicron VPI-5482
6 reactions.

1. putative succinylornithine synthesis (hypothetical reaction) (BTHYPSUCORNS)
   BTorn + BTsucc → BTh2o + BTsucorn  (cytosol)

Boundary reactions, cytosol, leaves the system: BT4hba; BT5drib; BTamob.

Boundary reactions, cytosol, both ways: BTchols; BTs.